Pathway: Tryptophan metabolism - Campylobacter jejuni subsp. jejuni 00-6200
KEGG pathway cjw00380
Organism: Campylobacter jejuni subsp. jejuni 00-6200 (Prokaryotes > Bacteria > Campylobacterota > Campylobacter)
Genes are placed on KEGG's reference pathway by orthology. The organism may not use every step.
Class: Metabolism > Amino acid metabolism

[Reactions]
- 3-Hydroxyanthranilate => Cinnavalininate. 2 3-Hydroxyanthranilate + 4 Oxygen <=> Cinnavalininate + 2 Superoxide + 2 Hydrogen peroxide + 2 H+ (R02670, EC 1.11.1.6). Catalysed by catalase: PJ18_07100.
- 3-Indoleacetonitrile => Indole-3-acetate. 3-Indoleacetonitrile + 2 H2O <=> Indole-3-acetate + Ammonia (R03093, EC 3.5.5.1). Catalysed by nitrilase: PJ18_05230.
